# Homologous recombination - Corynebacterium pseudotuberculosis 1/06-A
KEGG pathway cod03440
Organism: Corynebacterium pseudotuberculosis 1/06-A (Prokaryotes > Bacteria > Actinomycetota > Corynebacterium)
Projected from a reference pathway through KEGG orthologs, so not all of it need apply to this organism.
Class: Genetic Information Processing > Replication and repair

Homologous recombination (HR) is essential for the accurate repair of DNA double-strand breaks (DSBs), potentially lethal lesions. HR takes place in the late S-G2 phase of the cell cycle and involves the generation of a single-stranded region of DNA, followed by strand invasion, formation of a Holliday junction, DNA synthesis using the intact strand as a template, branch migration and resolution. It is investigated that RecA/Rad51 family proteins play a central role. The breast cancer susceptibility protein Brca2 and the RecQ helicase BLM (Bloom syndrome mutated) are tumor suppressors that maintain genome integrity, at least in part, through HR.

Genes:
* Cp106_1576: Single-strand binding protein [K03111]
* ssb1 (Cp106_1987): Single-strand DNA-binding protein [K03111]
* recF (Cp106_0003): Recombination protein F [K03629]
* recO (Cp106_1484): DNA repair protein [K03584]
* recR (Cp106_0148): Recombination protein recR [K06187]
* recA (Cp106_1229): Recombinase A [K03553]
* polA (Cp106_0914): DNA polymerase I [K02335; EC 2.7.7.7]
* ruvA (Cp106_1156): Holliday junction ATP-dependent DNA helicase ruvA [K03550]
* ruvB (Cp106_1155): Holliday junction ATP-dependent DNA helicase ruvB [K03551; EC 5.6.2.4]
* ruvC (Cp106_1157): Crossover junction endodeoxyribonuclease ruvC [K01159; EC 3.1.21.10]
* recG (Cp106_0904): ATP-dependent DNA helicase [K03655; EC 5.6.2.4]
* dnaE (Cp106_1355): DNA polymerase III subunit alpha [K02337; EC 2.7.7.7]
* dnaN (Cp106_0002): DNA polymerase III subunit beta [K02338; EC 2.7.7.7]
* holA (Cp106_1532): DNA polymerase III subunit delta [K02340; EC 2.7.7.7]
* dnaX (Cp106_0222): DNA polymerase III subunit gamma/tau [K02341; EC 2.7.7.7]
* dnaQ1 (Cp106_0157): DNA polymerase III subunit epsilon [K02342; EC 2.7.7.7]
* dnaQ2 (Cp106_0851): DNA polymerase III subunit epsilon [K02342; EC 2.7.7.7]
* polC (Cp106_1347): DNA polymerase III PolC [K02342; EC 2.7.7.7]
* priA (Cp106_1103): Primosomal protein N [K04066; EC 5.6.2.4]
